SRR9219923.asm1 (Gibbons-Lab/2021_microbiome_course_data): NAD Metabolism
Organism: an organism or community that the file does not name
4 reactions and 3 genes.
The model file names no subsystems; reactions are grouped by the subsystem or pathway that their identifiers have in BiGG, VMH, KEGG or MetaCyc, so a group may be only a fragment of its pathway.

reaction | equation | compartment | EC | gene rule | PMID
Deamino-NAD+ nucleotidohydrolase | Deamino-NAD+ + H2O → AMP + 2 H+ + Nicotinate D-ribonucleotide | cytosol | 3.6.1.22, 3.6.1.9 | k141_0_18 | -
Nicotinate-mononucleotide adenylyltransferase | ATP + Deamino-NAD+ + L-Glutamine + H2O → AMP + L-Glutamate + H+ + Nicotinamide adenine dinucleotide + Diphosphate | cytosol | 6.3.5.1 | k141_294_79 | -
Purine nucleoside phosphorylase | Phosphate + N Ribosylnicotinamide ⇌ H+ + Nicotinamide + Alpha-D-Ribose 1-phosphate | cytosol | 2.4.2.1 | k141_51_56 | -
Nucleotide phosphatase | H+ + Nicotinate + Alpha-D-Ribose 1-phosphate → Nicotinate D-ribonucleoside + Phosphate | cytosol | 2.4.2.1 | - | -